Model Exported from COBRA Toolbox (emilpaulitz/PCM): MetaCyc:1,4-dihydroxy-2-naphthoate biosynthesis II (plants)
Organism: an organism or community that the file does not name
6 reactions and 1 gene.

- 2-Succinylbenzoyl-CoA -> H2O, water + 1,4-Dihydroxy-2-naphthoyl-CoA in the chloroplast. 4-(2-carboxyphenyl)-4-oxobutanoyl-CoA dehydratase (cyclizing) (EC 4.1.3.36), encoded by lcl_NC_033798.1_prot_XP_020266370.1_1522. Evidence and GPR from Uniprot or BRENDA
- H2O, water + 1,4-Dihydroxy-2-naphthoyl-CoA <-> Coenzyme A + 4 H+, proton + 1,4-Dihydroxy-2-naphthoate in the chloroplast. 1,4-dihydroxy-2-naphthoyl-CoA hydrolase (EC 3.1.2.28), encoded by unknown gene.
- 2 H+, proton + Chorismate <-> Isochorismate in the chloroplast. chorismate hydroxymutase (EC 5.4.4.2), no gene assigned.
- alpha-Ketoglutarate, 2-Oxoglutarate + 2 H+, proton + Isochorismate -> CO2, carbon dioxide + 2-Succinyl-5-enolpyruvyl-6-hydroxy-3-cyclohexene-1-carboxylate in the chloroplast. 2-succinyl-5-enolpyruvyl-6-hydroxy-3-cyclohexene-1-carboxylate synthase (EC 2.2.1.9), no gene assigned. Imported from aragem model, gpr from Uniprot
- 2-Succinyl-5-enolpyruvyl-6-hydroxy-3-cyclohexene-1-carboxylate -> Pyruvate + H+, proton + (1R,6R)-6-Hydroxy-2-succinylcyclohexa-2,4-diene-1-carboxylate in the chloroplast. 2-succinyl-6-hydroxy-2,4-cyclohexadiene-1-carboxylate synthase (EC 4.2.99.20), no gene assigned. Imported from aragem model, gpr from Uniprot
- (1R,6R)-6-Hydroxy-2-succinylcyclohexa-2,4-diene-1-carboxylate -> H2O, water + 2-Succinylbenzoate in the chloroplast. (1R,6R)-6-hydroxy-2-succinylcyclohexa-2,4-diene-1-carboxylate hydrolyase (2-succinylbenzoate-forming) (EC 4.2.1.113), no gene assigned. Imported from aragem model, gpr from Uniprot